EMBL GEMs Parvimonas micra KCOM 1535 ChDC B708: Cell Envelope Biosynthesis
Organism: Parvimonas micra KCOM 1535 ChDC B708
88 reactions and 24 genes.
The model file names no subsystems; reactions are grouped by the subsystem or pathway that their identifiers have in BiGG, VMH, KEGG or MetaCyc, so a group may be only a fragment of its pathway.

1. 3-oxoacyl-[acyl-carrier-protein] reductase (n-C4:0) (3OAR40), EC 1.1.1.100
   Acetoacetyl-ACP + H+ + NADPH ⇌ (3R)-3-Hydroxyacyl-[acyl-carrier protein] + NADP+  (cytosol)
   Genes: WP_041954600.1

2. 3-hydroxyacyl-[acyl-carrier-protein] dehydratase (n-C4:0) (3HAD40), EC 4.2.1.58
   (3R)-3-Hydroxyacyl-[acyl-carrier protein] → But-2-enoyl-[acyl-carrier protein] + H2O  (cytosol)
   Genes: WP_041954596.1

3. Enoyl-[acyl-carrier-protein] reductase (NADH) (n-C4:0) (EAR40x), EC 2.3.1.-
   But-2-enoyl-[acyl-carrier protein] + H+ + NADH → Butyryl-ACP (n-C4:0ACP) + NAD+  (cytosol)
   Genes: WP_081985385.1

4. 3-oxoacyl-[acyl-carrier-protein] synthase (n-C6:0) (3OAS60), EC 2.3.1.86
   Butyryl-ACP (n-C4:0ACP) + H+ + Malonyl-[acyl-carrier protein] → 3-Oxohexanoyl-[acyl-carrier protein] + Acyl carrier protein + CO2  (cytosol)
   Genes: WP_041954598.1 or WP_041954610.1

5. 3-oxoacyl-[acyl-carrier-protein] reductase (n-C6:0) (3OAR60), EC 2.3.1.86
   3-Oxohexanoyl-[acyl-carrier protein] + H+ + NADPH ⇌ (R)-3-Hydroxyhexanoyl-[acyl-carrier protein] + NADP+  (cytosol)
   Genes: WP_041954600.1

6. 3-hydroxyacyl-[acyl-carrier-protein] dehydratase (n-C6:0) (3HAD60), EC 4.2.1.59
   (R)-3-Hydroxyhexanoyl-[acyl-carrier protein] → H2O + Trans-Hex-2-enoyl-[acyl-carrier protein]  (cytosol)
   Genes: WP_041954596.1

7. Enoyl-[acyl-carrier-protein] reductase (NADH) (n-C6:0) (EAR60x), EC 2.3.1.-
   H+ + NADH + Trans-Hex-2-enoyl-[acyl-carrier protein] → Hexanoyl-ACP (n-C6:0ACP) + NAD+  (cytosol)
   Genes: WP_081985385.1

8. 3-oxoacyl-[acyl-carrier-protein] synthase (n-C8:0) (3OAS80), EC 2.3.1.86
   H+ + Hexanoyl-ACP (n-C6:0ACP) + Malonyl-[acyl-carrier protein] → 3-Oxooctanoyl-[acyl-carrier protein] + Acyl carrier protein + CO2  (cytosol)
   Genes: WP_041954598.1 or WP_041954610.1

9. 3-oxoacyl-[acyl-carrier-protein] reductase (n-C8:0) (3OAR80), EC 2.3.1.86
   3-Oxooctanoyl-[acyl-carrier protein] + H+ + NADPH ⇌ (R)-3-Hydroxyoctanoyl-[acyl-carrier protein] + NADP+  (cytosol)
   Genes: WP_041954600.1

10. 3-hydroxyacyl-[acyl-carrier-protein] dehydratase (n-C8:0) (3HAD80), EC 4.2.1.59
   (R)-3-Hydroxyoctanoyl-[acyl-carrier protein] → H2O + Trans-Oct-2-enoyl-[acyl-carrier protein]  (cytosol)
   Genes: WP_041954596.1

11. Enoyl-[acyl-carrier-protein] reductase (NADH) (n-C8:0) (EAR80x), EC 2.3.1.-
   H+ + NADH + Trans-Oct-2-enoyl-[acyl-carrier protein] → NAD+ + Octanoyl-ACP (n-C8:0ACP)  (cytosol)
   Genes: WP_081985385.1

12. 3-oxoacyl-[acyl-carrier-protein] synthase (n-C10:0) (3OAS100), EC 2.3.1.86
   H+ + Malonyl-[acyl-carrier protein] + Octanoyl-ACP (n-C8:0ACP) → 3-Oxodecanoyl-[acyl-carrier protein] + Acyl carrier protein + CO2  (cytosol)
   Genes: WP_041954598.1 or WP_041954610.1

13. 3-oxoacyl-[acyl-carrier-protein] reductase (n-C10:0) (3OAR100), EC 2.3.1.86
   3-Oxodecanoyl-[acyl-carrier protein] + H+ + NADPH ⇌ (R)-3-Hydroxydecanoyl-[acyl-carrier protein] + NADP+  (cytosol)
   Genes: WP_041954600.1

14. 3-hydroxyacyl-[acyl-carrier-protein] dehydratase (n-C10:0) (3HAD100), EC 4.2.1.59
   (R)-3-Hydroxydecanoyl-[acyl-carrier protein] → H2O + Trans-Dec-2-enoyl-[acyl-carrier protein]  (cytosol)
   Genes: WP_041954596.1

15. Enoyl-[acyl-carrier-protein] reductase (NADH) (n-C10:0) (EAR100x), EC 2.3.1.-
   H+ + NADH + Trans-Dec-2-enoyl-[acyl-carrier protein] → Decanoyl-ACP (n-C10:0ACP) + NAD+  (cytosol)
   Genes: WP_081985385.1

16. 3-oxoacyl-[acyl-carrier-protein] synthase (n-C12:0) (3OAS120), EC 2.3.1.86
   Decanoyl-ACP (n-C10:0ACP) + H+ + Malonyl-[acyl-carrier protein] → 3-Oxododecanoyl-[acyl-carrier protein] + Acyl carrier protein + CO2  (cytosol)
   Genes: WP_041954598.1 or WP_041954610.1

17. 3-oxoacyl-[acyl-carrier-protein] reductase (n-C12:0) (3OAR120), EC 2.3.1.86
   3-Oxododecanoyl-[acyl-carrier protein] + H+ + NADPH ⇌ (R)-3-Hydroxydodecanoyl-[acyl-carrier protein] + NADP+  (cytosol)
   Genes: WP_041954600.1

18. 3-hydroxyacyl-[acyl-carrier-protein] dehydratase (n-C12:0) (3HAD120), EC 4.2.1.59
   (R)-3-Hydroxydodecanoyl-[acyl-carrier protein] → H2O + Trans-Dodec-2-enoyl-[acyl-carrier protein]  (cytosol)
   Genes: WP_041954596.1

19. Enoyl-[acyl-carrier-protein] reductase (NADH) (n-C12:0) (EAR120x), EC 2.3.1.-
   H+ + NADH + Trans-Dodec-2-enoyl-[acyl-carrier protein] → Dodecanoyl-ACP (n-C12:0ACP) + NAD+  (cytosol)
   Genes: WP_081985385.1

20. 3-oxoacyl-[acyl-carrier-protein] synthase (n-C14:0) (3OAS140), EC 2.3.1.86
   Dodecanoyl-ACP (n-C12:0ACP) + H+ + Malonyl-[acyl-carrier protein] → 3-Oxotetradecanoyl-[acyl-carrier protein] + Acyl carrier protein + CO2  (cytosol)
   Genes: WP_041954598.1 or WP_041954610.1

21. 3-oxoacyl-[acyl-carrier-protein] reductase (n-C14:0) (3OAR140), EC 2.3.1.86
   3-Oxotetradecanoyl-[acyl-carrier protein] + H+ + NADPH ⇌ (R)-3-Hydroxytetradecanoyl-[acyl-carrier protein] + NADP+  (cytosol)
   Genes: WP_041954600.1

22. 3-hydroxyacyl-[acyl-carrier-protein] dehydratase (n-C14:0) (3HAD140), EC 4.2.1.59
   (R)-3-Hydroxytetradecanoyl-[acyl-carrier protein] → H2O + Trans-Tetradec-2-enoyl-[acyl-carrier protein]  (cytosol)
   Genes: WP_041954596.1

23. Enoyl-[acyl-carrier-protein] reductase (NADH) (n-C14:0) (EAR140x), EC 2.3.1.-
   H+ + NADH + Trans-Tetradec-2-enoyl-[acyl-carrier protein] → Myristoyl-ACP (n-C14:0ACP) + NAD+  (cytosol)
   Genes: WP_081985385.1

24. 3-oxoacyl-[acyl-carrier-protein] synthase (n-C16:0) (3OAS160), EC 2.3.1.86
   H+ + Malonyl-[acyl-carrier protein] + Myristoyl-ACP (n-C14:0ACP) → 3-Oxohexadecanoyl-[acyl-carrier protein] + Acyl carrier protein + CO2  (cytosol)
   Genes: WP_041954598.1 or WP_041954610.1

25. 3-oxoacyl-[acyl-carrier-protein] reductase (n-C16:0) (3OAR160), EC 2.3.1.86
   3-Oxohexadecanoyl-[acyl-carrier protein] + H+ + NADPH ⇌ R-3-hydroxypalmitoyl-[acyl-carrier protein] + NADP+  (cytosol)
   Genes: WP_041954600.1

26. 3-hydroxyacyl-[acyl-carrier-protein] dehydratase (n-C16:0) (3HAD160), EC 4.2.1.59
   R-3-hydroxypalmitoyl-[acyl-carrier protein] → H2O + Trans-Hexadec-2-enoyl-[acyl-carrier protein]  (cytosol)
   Genes: WP_041954596.1

27. Enoyl-[acyl-carrier-protein] reductase (NADH) (n-C16:0) (EAR160x), EC 1.3.1.9
   H+ + NADH + Trans-Hexadec-2-enoyl-[acyl-carrier protein] → NAD+ + Palmitoyl-ACP (n-C16:0ACP)  (cytosol)
   Genes: WP_081985385.1

28. 3-oxoacyl-[acyl-carrier-protein] synthase (n-C18:0) (3OAS180), EC 2.3.1.41
   H+ + Malonyl-[acyl-carrier protein] + Palmitoyl-ACP (n-C16:0ACP) → 3-Oxooctadecanoyl-[acyl-carrier protein] + Acyl carrier protein + CO2  (cytosol)
   Genes: WP_041954598.1 or WP_041954610.1

29. 3-oxoacyl-[acyl-carrier-protein] reductase (n-C18:0) (3OAR180), EC 1.1.1.100
   3-Oxooctadecanoyl-[acyl-carrier protein] + H+ + NADPH ⇌ (R)-3-Hydroxyoctadecanoyl-[acyl-carrier protein] + NADP+  (cytosol)
   Genes: WP_041954600.1

30. 3-hydroxyacyl-[acyl-carrier-protein] dehydratase (n-C18:0) (3HAD180), EC 4.2.1.61
   (R)-3-Hydroxyoctadecanoyl-[acyl-carrier protein] → H2O + Trans-octadec-2-enoyl-[acyl-carrier protein]  (cytosol)
   Genes: WP_041954596.1

31. Enoyl-[acyl-carrier-protein] reductase (NADH) (n-C18:0) (EAR180x), EC 1.3.1.9
   H+ + NADH + Trans-octadec-2-enoyl-[acyl-carrier protein] → NAD+ + Octadecanoyl-ACP (n-C18:0ACP)  (cytosol)
   Genes: WP_081985385.1

32. Acyl-[acyl-carrier-protein] synthetase (n-C14:0) (AACPS1), EC 6.2.1.20
   Acyl carrier protein + ATP + Tetradecanoate (n-C14:0) → AMP + Myristoyl-ACP (n-C14:0ACP) + Diphosphate  (cytosol)

33. Acyl-[acyl-carrier-protein] synthetase  (n-C14:1) (AACPS2), EC 6.2.1.20
   Acyl carrier protein + ATP + Tetradecenoate (n-C14:1) → AMP + Diphosphate + Cis-tetradec-7-enoyl-[acyl-carrier protein] (n-C14:1)  (cytosol)

34. 3-oxoacyl-[acyl-carrier-protein] synthase (n-C16:1) (3OAS161), EC 2.3.1.41
   H+ + Malonyl-[acyl-carrier protein] + Cis-tetradec-7-enoyl-[acyl-carrier protein] (n-C14:1) → 3-oxo-cis-palm-9-eoyl-[acyl-carrier protein] + Acyl carrier protein + CO2  (cytosol)
   Genes: WP_041954598.1 or WP_041954610.1

35. 3-oxoacyl-[acyl-carrier-protein] reductase (n-C16:1) (3OAR161), EC 1.1.1.100
   3-oxo-cis-palm-9-eoyl-[acyl-carrier protein] + H+ + NADPH → (R)-3-hydroxy-cis-palm-9-eoyl-[acyl-carrier protein] + NADP+  (cytosol)
   Genes: WP_041954600.1

36. 3-hydroxyacyl-[acyl-carrier-protein] dehydratase (n-C16:1) (3HAD161), EC 4.2.1.61
   (R)-3-hydroxy-cis-palm-9-eoyl-[acyl-carrier protein] → H2O + Trans-3-cis-9-palmitoleoyl-[acyl-carrier protein]  (cytosol)
   Genes: WP_041954596.1

37. Enoyl-[acyl-carrier-protein] reductase (NADH) (n-C16:1) (EAR161x), EC 1.3.1.9
   H+ + NADH + Trans-3-cis-9-palmitoleoyl-[acyl-carrier protein] → Cis-hexadec-9-enoyl-[acyl-carrier protein] (n-C16:1) + NAD+  (cytosol)
   Genes: WP_081985385.1

38. 3-oxoacyl-[acyl-carrier-protein] synthase (n-C18:1) (3OAS181), EC 2.3.1.179
   H+ + Cis-hexadec-9-enoyl-[acyl-carrier protein] (n-C16:1) + Malonyl-[acyl-carrier protein] → 3-oxo-cis-vacc-11-enoyl-[acyl-carrier protein] + Acyl carrier protein + CO2  (cytosol)
   Genes: WP_041954598.1 or WP_041954610.1

39. 3-oxoacyl-[acyl-carrier-protein] reductase (n-C18:1) (3OAR181), EC 1.1.1.100
   3-oxo-cis-vacc-11-enoyl-[acyl-carrier protein] + H+ + NADPH → (R)-3-hydroxy-cis-vacc-11-enoyl-[acyl-carrier protein] + NADP+  (cytosol)
   Genes: WP_041954600.1

40. 3-hydroxyacyl-[acyl-carrier-protein] dehydratase (n-C18:1) (3HAD181), EC 4.2.1.61
   (R)-3-hydroxy-cis-vacc-11-enoyl-[acyl-carrier protein] → H2O + Trans-3-cis-11-vacceoyl-[acyl-carrier protein]  (cytosol)
   Genes: WP_041954596.1

41. Enoyl-[acyl-carrier-protein] reductase (NADH) (n-C18:1) (EAR181x), EC 1.3.1.9
   H+ + NADH + Trans-3-cis-11-vacceoyl-[acyl-carrier protein] → NAD+ + Cis-octadec-11-enoyl-[acyl-carrier protein] (n-C18:1)  (cytosol)
   Genes: WP_081985385.1

42. Acyl-[acyl-carrier-protein] synthetase  (n-C16:0) (AACPS3), EC 6.2.1.20
   Acyl carrier protein + ATP + Hexadecanoate (n-C16:0) → AMP + Palmitoyl-ACP (n-C16:0ACP) + Diphosphate  (cytosol)

43. Acyl-[acyl-carrier-protein] synthetase  (n-C16:1) (AACPS4)
   Acyl carrier protein + ATP + Hexadecenoate (n-C16:1) → AMP + Cis-hexadec-9-enoyl-[acyl-carrier protein] (n-C16:1) + Diphosphate  (cytosol)

44. Acyl-[acyl-carrier-protein] synthetase  (n-C18:1) (AACPS5)
   Acyl carrier protein + ATP + Octadecenoate (n-C18:1) → AMP + Cis-octadec-11-enoyl-[acyl-carrier protein] (n-C18:1) + Diphosphate  (cytosol)

45. Acyl-[acyl-carrier-protein] synthetase  (n-C18:0) (AACPS6), EC 6.2.1.20
   Acyl carrier protein + ATP + Octadecanoate (n-C18:0) → AMP + Octadecanoyl-ACP (n-C18:0ACP) + Diphosphate  (cytosol)

46. Acyl-[acyl-carrier-protein] synthetase  (n-C12:0) (AACPS7), EC 6.2.1.
   Acyl carrier protein + ATP + Dodecanoate (n-C12:0) → AMP + Dodecanoyl-ACP (n-C12:0ACP) + Diphosphate  (cytosol)

47. Trans-2-decenoyl-ACP isomerase (T2DECAI)
   Trans-Dec-2-enoyl-[acyl-carrier protein] ⇌ Cis-dec-3-enoyl-[acyl-carrier protein] (n-C10:1)  (cytosol)

48. 3-oxoacyl-[acyl-carrier-protein] synthase (n-C12:1) (3OAS121), EC 2.3.1.41
   Cis-dec-3-enoyl-[acyl-carrier protein] (n-C10:1) + H+ + Malonyl-[acyl-carrier protein] → 3-oxo-cis-dodec-5-enoyl-[acyl-carrier protein] + Acyl carrier protein + CO2  (cytosol)
   Genes: WP_041954598.1 or WP_041954610.1

49. 3-oxoacyl-[acyl-carrier-protein] reductase (n-C12:1) (3OAR121), EC 1.1.1.100
   3-oxo-cis-dodec-5-enoyl-[acyl-carrier protein] + H+ + NADPH → (R)-3-hydroxy-cis-dodec-5-enoyl-[acyl-carrier protein] + NADP+  (cytosol)
   Genes: WP_041954600.1

50. 3-hydroxyacyl-[acyl-carrier-protein] dehydratase (n-C12:1) (3HAD121), EC 4.2.1.61
   (R)-3-hydroxy-cis-dodec-5-enoyl-[acyl-carrier protein] → H2O + Trans-3-cis-5-dodecenoyl-[acyl-carrier protein]  (cytosol)
   Genes: WP_041954596.1

51. Enoyl-[acyl-carrier-protein] reductase (NADH) (n-C12:1) (EAR121x), EC 1.3.1.9
   H+ + NADH + Trans-3-cis-5-dodecenoyl-[acyl-carrier protein] → Cis-dodec-5-enoyl-[acyl-carrier protein] (n-C12:1) + NAD+  (cytosol)
   Genes: WP_081985385.1

52. 3-oxoacyl-[acyl-carrier-protein] synthase (n-C14:1) (3OAS141), EC 2.3.1.41
   Cis-dodec-5-enoyl-[acyl-carrier protein] (n-C12:1) + H+ + Malonyl-[acyl-carrier protein] → 3-oxo-cis-myristol-7-eoyl-[acyl-carrier protein] + Acyl carrier protein + CO2  (cytosol)
   Genes: WP_041954598.1 or WP_041954610.1

53. 3-oxoacyl-[acyl-carrier-protein] reductase (n-C14:1) (3OAR141), EC 1.1.1.100
   3-oxo-cis-myristol-7-eoyl-[acyl-carrier protein] + H+ + NADPH → (R)-3-hydroxy-cis-myristol-7-eoyl-[acyl-carrier protein] + NADP+  (cytosol)
   Genes: WP_041954600.1

54. 3-hydroxyacyl-[acyl-carrier-protein] dehydratase (n-C14:1) (3HAD141), EC 4.2.1.61
   (R)-3-hydroxy-cis-myristol-7-eoyl-[acyl-carrier protein] → H2O + Trans-3-cis-7-myristoleoyl-[acyl-carrier protein]  (cytosol)
   Genes: WP_041954596.1

55. Enoyl-[acyl-carrier-protein] reductase (NADH) (n-C14:1) (EAR141x), EC 1.3.1.9
   H+ + NADH + Trans-3-cis-7-myristoleoyl-[acyl-carrier protein] → NAD+ + Cis-tetradec-7-enoyl-[acyl-carrier protein] (n-C14:1)  (cytosol)
   Genes: WP_081985385.1

56. D-alanine-D-alanine ligase (reversible) (ALAALAr), EC 6.3.2.4
   2 D-Alanine + ATP ⇌ ADP + D-Alanyl-D-alanine + H+ + Phosphate  (cytosol)
   Genes: WP_041954532.1

57. UDP-N-acetylmuramoyl-L-alanyl-D-glutamyl-meso-2,6-diaminopimeloyl-D-alanyl-D-alanine synthetase (UGMDDS), EC 6.3.2.10
   D-Alanyl-D-alanine + ATP + UDP-N-acetylmuramoyl-L-alanyl-D-gamma-glutamyl-meso-2,6-diaminopimelate → ADP + H+ + Phosphate + UDP-N-acetylmuramoyl-L-alanyl-D-glutamyl-meso-2,6-diaminopimeloyl-D-alanyl-D-alanine  (cytosol)
   Genes: WP_029950114.1

58. Phospho-N-acetylmuramoyl-pentapeptide-transferase (meso-2,6-diaminopimelate) (PAPPT3), EC 2.7.8.13
   Undecaprenyl phosphate + UDP-N-acetylmuramoyl-L-alanyl-D-glutamyl-meso-2,6-diaminopimeloyl-D-alanyl-D-alanine → Undecaprenyl-diphospho-N-acetylmuramoyl-L-alanyl-D-glutamyl-meso-2,6-diaminopimeloyl-D-alanyl-D-alanine + UMP  (cytosol)
   Genes: WP_041953652.1

59. UDP-N-acetylglucosamine-N-acetylmuramyl-(pentapeptide)pyrophosphoryl-undecaprenol N-acetylglucosamine transferase (UAGPT3), EC 2.4.1.227
   UDP-N-acetyl-D-glucosamine + Undecaprenyl-diphospho-N-acetylmuramoyl-L-alanyl-D-glutamyl-meso-2,6-diaminopimeloyl-D-alanyl-D-alanine → H+ + Undecaprenyl-diphospho-N-acetylmuramoyl-(N-acetylglucosamine)-L-ala-D-glu-meso-2,6-diaminopimeloyl-D-ala-D-ala + UDP  (cytosol)
   Genes: EL196_RS05450 or WP_041954891.1

60. Ethanolamine ammonia-lyase (ETHAAL), EC 4.3.1.7
   Ethanolamine → Acetaldehyde + Ammonium  (cytosol)

61. Fatty-acid-CoA thioesterase (hexanoate) (FACOAE60)
   H2O + Hexanoyl-CoA (n-C6:0CoA) → CoA + H+ + Hexanoate (n-C6:0)  (cytosol)

62. Fatty-acid-CoA ligase (tetradecenoate transport via vectoral Co-A coupling) (FACOAL141t2pp)
   ATP [cytosol] + CoA [cytosol] + H+ [periplasm] + Tetradecenoate (n-C14:1) [periplasm] → AMP [cytosol] + H+ [cytosol] + Diphosphate [cytosol] + Tetradecenoyl-CoA (n-C14:1CoA) [cytosol]

63. Fatty-acid-CoA thioesterase (tetradecenoate) (FACOAE141)
   H2O + Tetradecenoyl-CoA (n-C14:1CoA) → CoA + H+ + Tetradecenoate (n-C14:1)  (cytosol)

64. Fatty-acid-CoA ligase (hexadecenoate transport via vectoral Co-A coupling) (FACOAL161t2pp)
   ATP [cytosol] + CoA [cytosol] + H+ [periplasm] + Hexadecenoate (n-C16:1) [periplasm] → AMP [cytosol] + H+ [cytosol] + Hexadecenoyl-CoA (n-C16:1CoA) [cytosol] + Diphosphate [cytosol]

65. Fatty-acid-CoA thioesterase (hexadecenoate) (FACOAE161)
   H2O + Hexadecenoyl-CoA (n-C16:1CoA) → CoA + H+ + Hexadecenoate (n-C16:1)  (cytosol)

66. Glucosamine-1-phosphate N-acetyltransferase (G1PACT), EC 2.3.1.157
   Acetyl-CoA + D-Glucosamine 1-phosphate → N-Acetyl-D-glucosamine 1-phosphate + CoA + H+  (cytosol)
   Genes: WP_029949858.1 or WP_041954083.1

67. UDP-N-acetylglucosamine diphosphorylase (UAGDP), EC 2.7.7.23
   N-Acetyl-D-glucosamine 1-phosphate + H+ + UTP → Diphosphate + UDP-N-acetyl-D-glucosamine  (cytosol)
   Genes: WP_029949858.1 or WP_041954083.1

68. UDP-N-acetylglucosamine 1-carboxyvinyltransferase (UAGCVT), EC 2.5.1.7
   Phosphoenolpyruvate + UDP-N-acetyl-D-glucosamine → Phosphate + UDP-N-acetyl-3-O-(1-carboxyvinyl)-D-glucosamine  (cytosol)
   Genes: murA

69. UDP-N-acetylenolpyruvoylglucosamine reductase (UAPGR), EC 1.3.1.98
   H+ + NADPH + UDP-N-acetyl-3-O-(1-carboxyvinyl)-D-glucosamine → NADP+ + UDP-N-acetylmuramate  (cytosol)
   Genes: murB

70. UDP-N-acetylmuramoyl-L-alanine synthetase (UAMAS), EC 6.3.2.8
   L-Alanine + ATP + UDP-N-acetylmuramate → ADP + H+ + Phosphate + UDP-N-acetylmuramoyl-L-alanine  (cytosol)
   Genes: murC

71. UDP-N-acetylmuramoyl-L-alanyl-D-glutamate synthetase (UAMAGS), EC 6.3.2.9
   ATP + D-Glutamate + UDP-N-acetylmuramoyl-L-alanine → ADP + H+ + Phosphate + UDP-N-acetylmuramoyl-L-alanyl-D-glutamate  (cytosol)
   Genes: WP_041953653.1

72. UDP-N-acetylmuramoyl-L-alanyl-D-glutamyl-meso-2,6-diaminopimelate synthetase (UAAGDS), EC 6.3.2.13
   Meso-2,6-Diaminoheptanedioate + ATP + UDP-N-acetylmuramoyl-L-alanyl-D-glutamate → ADP + H+ + Phosphate + UDP-N-acetylmuramoyl-L-alanyl-D-gamma-glutamyl-meso-2,6-diaminopimelate  (cytosol)
   Genes: WP_041953591.1

73. UTP-glucose-1-phosphate uridylyltransferase (irreversible) (GALUi), EC 2.7.7.9
   D-Glucose 1-phosphate + H+ + UTP → Diphosphate + UDPglucose  (cytosol)
   Genes: EL196_RS04100

74. Glutamine-fructose-6-phosphate transaminase (GF6PTA), EC 2.6.1.16
   D-Fructose 6-phosphate + L-Glutamine → D-Glucosamine 6-phosphate + L-Glutamate  (cytosol)
   Genes: WP_041954563.1

75. Phosphoglucosamine mutase (PGAMT), EC 5.4.2.10
   D-Glucosamine 1-phosphate ⇌ D-Glucosamine 6-phosphate  (cytosol)
   Genes: WP_041953628.1

76. Glutamate racemase (GLUR), EC 5.1.1.3
   D-Glutamate ⇌ L-Glutamate  (cytosol)
   Genes: WP_041954522.1

77. Murein D,D-carboxypeptidase (murein5p3p) (periplasm) (MDDCP5ex), EC 3.4.16.4
   H2O + Two linked disacharide pentapeptide and tripeptide murein units (uncrosslinked, middle of chain) → D-Alanine + Two linked disacharide tetrapeptide and tripeptide murein units (uncrosslinked, middle of chain)  (extracellular space)
   Genes: WP_041953408.1

78. Murein polymerizing transglycosylase (MPTGex)
   2 Undecaprenyl-diphospho-N-acetylmuramoyl-(N-acetylglucosamine)-L-ala-D-glu-meso-2,6-diaminopimeloyl-D-ala-D-ala → 2 H+ + Two linked disacharide pentapeptide murein units (uncrosslinked, middle of chain) + 2 Undecaprenyl diphosphate  (extracellular space)
   Genes: WP_052400365.1

79. Murein crosslinking transpeptidase 1A:(A2pm->D-ala) (periplasm) (MCTP1Aex)
   Two linked disacharide pentapeptide murein units (uncrosslinked, middle of chain) → D-Alanine + Two disacharide linked murein units, pentapeptide crosslinked tetrapeptide (A2pm->D-ala) (middle of chain)  (extracellular space)
   Genes: WP_052400365.1

80. Murein D,D-carboxypeptidase (murein5px4p) (periplasm) (MDDCP1ex), EC 3.4.16.4
   H2O + Two disacharide linked murein units, pentapeptide crosslinked tetrapeptide (A2pm->D-ala) (middle of chain) → D-Alanine + Two disacharide linked murein units, tetrapeptide corsslinked tetrapeptide (A2pm->D-ala) (middle of chain)  (extracellular space)
   Genes: WP_041953408.1

81. Murein crosslinking transpeptidase 1B:(A2pm->A2pm) (periplasm) (MCTP1Bex)
   Two linked disacharide pentapeptide murein units (uncrosslinked, middle of chain) → D-Alanyl-D-alanine + Two disacharide linked murein units, pentapeptide corsslinked tripeptide (A2pm->A2pm) (middle of chain)  (extracellular space)
   Genes: WP_052400365.1

82. Murein D,D-carboxypeptidase (murein5p5p) (periplasm) (MDDCP3ex), EC 3.4.16.4
   H2O + Two linked disacharide pentapeptide murein units (uncrosslinked, middle of chain) → D-Alanine + Two linked disacharide pentapeptide and tetrapeptide murein units (uncrosslinked, middle of chain)  (extracellular space)
   Genes: WP_041953408.1

83. Murein D,D-carboxypeptidase (murein5p4p) (periplasm) (MDDCP4ex), EC 3.4.16.4
   H2O + Two linked disacharide pentapeptide and tetrapeptide murein units (uncrosslinked, middle of chain) → D-Alanine + Two linked disacharide tetrapeptide murein units (uncrosslinked, middle of chain)  (extracellular space)
   Genes: WP_041953408.1

84. Murein polymerizing transglycosylase 2 (three linked units) (MPTG2ex)
   Two linked disacharide pentapeptide murein units (uncrosslinked, middle of chain) + Undecaprenyl-diphospho-N-acetylmuramoyl-(N-acetylglucosamine)-L-ala-D-glu-meso-2,6-diaminopimeloyl-D-ala-D-ala → H+ + Three linked disacharide pentapeptide murein units (uncrosslinked, middle of chain) + Undecaprenyl diphosphate  (extracellular space)
   Genes: WP_052400365.1

85. Murein crosslinking transpeptidase 1A:(A2pm->D-ala) (periplasm) (MCTP2Aex)
   Three linked disacharide pentapeptide murein units (uncrosslinked, middle of chain) → 2 D-Alanine + Three disacharide linked murein units (pentapeptide crosslinked tetrapeptide (A2pm->D-ala) tetrapeptide corsslinked tetrapeptide (A2pm->D-ala)) (middle of chain)  (extracellular space)
   Genes: WP_052400365.1

86. Murein D,D-carboxypeptidase (murein5px4px4p) (periplasm) (MDDCP2ex), EC 3.4.16.4
   H2O + Three disacharide linked murein units (pentapeptide crosslinked tetrapeptide (A2pm->D-ala) tetrapeptide corsslinked tetrapeptide (A2pm->D-ala)) (middle of chain) → D-Alanine + Three disacharide linked murein units (tetrapeptide crosslinked tetrapeptide (A2pm->D-ala) & tetrapeptide corsslinked tetrapeptide (A2pm->D-ala)) (middle of chain)  (extracellular space)
   Genes: WP_041953408.1

87. Undecaprenyl-diphosphatase (periplasm) (UDCPDPex)
   H2O + Undecaprenyl diphosphate → H+ + Phosphate + Undecaprenyl phosphate  (extracellular space)
   Genes: WP_041954672.1

88. Undecaprenyl-diphosphatase (UDCPDP)
   H2O + Undecaprenyl diphosphate → H+ + Phosphate + Undecaprenyl phosphate  (cytosol)
   Genes: WP_041954672.1

Genes: WP_041954596.1, WP_041954600.1, WP_041954598.1, WP_041954610.1, WP_041954532.1, WP_081985385.1, WP_029949858.1, WP_041954083.1, EL196_RS04100, WP_041954563.1, WP_041954522.1, WP_052400365.1, WP_041953408.1, WP_041953652.1, WP_041953628.1, WP_041953591.1, murA, EL196_RS05450, WP_041954891.1, WP_041953653.1, murC, murB, WP_041954672.1, WP_029950114.1